AGORA 1.03 Rothia dentocariosa ATCC 17931: Vitamin B12 metabolism
Organism: Rothia dentocariosa ATCC 17931
7 reactions and 2 genes.

1. Cobinamide adenyltransferase, EC 2.5.1.17
   ATP + Cobinamide + H+ ⇌ Adenosyl cobinamide + triphosphate(5-)  (cytosol)
   Genes: unknown gene

2. Adenosyl cobinamide kinase, EC 2.7.1.156
   Adenosyl cobinamide + ATP → Adenosyl cobinamide phosphate + ADP + H+  (cytosol)
   Genes: unknown gene

3. Adenosyl cobinamide phosphate guanyltransferase, EC 2.7.7.62
   Adenosyl cobinamide phosphate + GTP + H+ → Adenosine-GDP-cobinamide + Diphosphate  (cytosol)
   Genes: unknown gene

4. Adenosylcobalamin 5-phosphate synthase, EC 2.7.8.26
   Adenosine-GDP-cobinamide + N1-(alpha-D-ribosyl)-5,6-dimethylbenzimidazole → Adenosylcobalamin + GMP + H+  (cytosol)
   Genes: unknown gene

5. alpha-ribazole 5-phosphate phosphatase, EC 3.1.3.73
   N1-(5-Phospho-alpha-D-ribosyl)-5,6-dimethylbenzimidazole + H2O → phosphate + N1-(alpha-D-ribosyl)-5,6-dimethylbenzimidazole  (cytosol)
   Genes: unknown gene

6. S adenosyl L methionine uroporphyrinogen III C methyltransferase
   S-Adenosyl-L-methionine + Uroporphyrinogen III ⇌ S-Adenosyl-L-homocysteine + H+ + Precorrin 1  (cytosol)
   Genes: g.3274.peg.1048 or g.3274.peg.639

7. S adenosyl L methionine precorrin 1 C methyltransferase
   S-Adenosyl-L-methionine + Precorrin 1 ⇌ S-Adenosyl-L-homocysteine + dihydrosirohydrochlorin  (cytosol)
   Genes: g.3274.peg.639 or g.3274.peg.1048

Genes: g.3274.peg.639, g.3274.peg.1048